359786.13 (emmamglass/PATHGENN): Tryptophan metabolism
Organism: Staphylococcus aureus subsp. aureus JH9
11 reactions and 14 genes.
The model file names no subsystems; reactions are grouped by the subsystem or pathway that their identifiers have in BiGG, VMH, KEGG or MetaCyc, so a group may be only a fragment of its pathway.
Identifiers like pste:PSTEL_08850 are KEGG genes, often of other species, which seem to stand in for this genome's matching genes.

1. Acetyl-CoA:aralkylamine N-acetyltransferase (rxn02084_c), EC 2.3.1.87
   Serotonin + Acetyl-CoA → N-Acetylserotonin + CoA + H+  (cytosol)
   Genes: pste:PSTEL_08850

2. Indolepyruvate Decarboxylase (rxn18925_c), EC 4.1.1.43, 4.1.1.74
   Indolepyruvate + H+ ⇌ Indoleacetaldehyde + CO2  (cytosol)
   Genes: schr:DWB92_02035

3. Indole-3-acetaldehyde:NAD+ oxidoreductase (rxn31901_c), EC 1.2.1.3
   H2O + NAD + Indoleacetaldehyde ⇌ Indoleacetate + NADH + 2 H+  (cytosol)
   Genes: sau:SA0162 or sau:SA1924 or sah:SaurJH1_2010

4. 5-Hydroxyindoleacetaldehyde:NAD+ oxidoreductase (rxn33432_c), EC 1.2.1.3
   5-Hydroxyindoleacetaldehyde + H2O + NAD ⇌ 5-Hydroxyindoleacetate + NADH + 2 H+  (cytosol)
   Genes: sau:SA0162 or sau:SA1924 or sah:SaurJH1_2010

5. 2-Oxoadipate Dehydrogenase Complex (rxn33618_c), EC 1.2.4.2, 1.8.1.4, 2.3.1.61
   NAD + CoA + 2-Oxoadipate ⇌ NADH + CO2 + Glutaryl-CoA  (cytosol)
   Genes: sav:SAV1413

6. Arylformamidase (rxn34212_c), EC 3.5.1.9
   N-Formylkynurenine + H2O ⇌ L-Kynurenine + Formate + H+  (cytosol)
   Genes: sply:Q5A_016075 or smu:SMU_1172c

7. Aryl-formylamine amidohydrolase (rxn03362_c), EC 3.5.1.9
   5-Hydroxy-N-formylkynurenine + H2O ⇌ 5-Hydroxykynurenine + Formate + H+  (cytosol)
   Genes: sply:Q5A_016075 or smu:SMU_1172c

8. N-Formylanthranilate amidohydrolase (rxn00729_c), EC 3.5.1.9
   Formylanthranilate + H2O ⇌ Formate + H+ + Anthranilate  (cytosol)
   Genes: sply:Q5A_016075 or smu:SMU_1172c

9. Indole Acetamide Hydrolase (rxn38702_c), EC 3.5.1.4
   Indole-3-acetamide + H2O → NH3 + Indoleacetate  (cytosol)
   Genes: lagg:B0E33_10030 or vei:Veis_0353 or sah:SaurJH1_2749

10. Hydorogen-peroxide:hydrogen-peroxide oxidoreductase (rxn11962_c), EC 1.11.1.21, 1.11.1.6
   2 3-Hydroxyanthranilate + 4 O2 → 2 O2- + Cinnavalininate + 2 H2O2 + 2 H+  (cytosol)
   Genes: rsa:RSal33209_0845 or sau:SA1170

11. 2-Aminomuconate Aminohydrolase (rxn02743_c), EC 3.5.99.5
   o-Aminomuconate + H2O → NH3 + 4-Oxalocrotonate  (cytosol)
   Genes: mmai:sS8_3505

Genes: pste:PSTEL_08850, schr:DWB92_02035, sau:SA0162, sau:SA1924, sah:SaurJH1_2010, sav:SAV1413, sply:Q5A_016075, smu:SMU_1172c, lagg:B0E33_10030, vei:Veis_0353, sah:SaurJH1_2749, rsa:RSal33209_0845, sau:SA1170, mmai:sS8_3505